# O-Antigen nucleotide sugar biosynthesis - Devosia sp. I507
KEGG pathway dei00541
Organism: Devosia sp. I507 (Prokaryotes > Bacteria > Alphaproteobacteria > Devosia)
Derived from the reference map by orthology, which does not show that the pathway is active here.
Class: Metabolism > Glycan biosynthesis and metabolism

## CMP-Leg5Ac7Ac biosynthesis, UDP-BacNAc4NAc => CMP-Leg5Ac7Ac (module M01011, partly present)
1. UDP-N,N'-diacetylbacillosamine => 2,4-Diacetamido-2,4,6-trideoxy-D-mannopyranose. UDP-N,N'-diacetylbacillosamine + H2O <=> UDP + 2,4-Diacetamido-2,4,6-trideoxy-D-mannopyranose (R10187, EC 3.2.1.184). Catalysed by GDP/UDP-N,N'-diacetylbacillosamine 2-epimerase (hydrolysing): neuC (C4375_03850).
2. 2,4-Diacetamido-2,4,6-trideoxy-D-mannopyranose => N,N'-Diacetyllegionaminate. 2,4-Diacetamido-2,4,6-trideoxy-D-mannopyranose + Phosphoenolpyruvate + H2O <=> N,N'-Diacetyllegionaminate + Orthophosphate (R10304, EC 2.5.1.101). Catalysed by N,N'-diacetyllegionaminate synthase: neuB (C4375_03855).
3. N,N'-Diacetyllegionaminate => CMP-N,N'-diacetyllegionaminate. Reaction R10182. No gene is listed for this step.

## Further reactions
UDP-glucose => UDP-glucuronate. UDP-glucose + H2O + 2 NAD+ <=> UDP-glucuronate + 2 NADH + 2 H+ (R00286, EC 1.1.1.22). Catalysed by UDPglucose 6-dehydrogenase: C4375_05595, C4375_15950.
N-Acetyl-D-mannosamine => N-Acetyl-D-mannosamine 6-phosphate. ATP + N-Acetyl-D-mannosamine <=> ADP + N-Acetyl-D-mannosamine 6-phosphate (R02705, EC 2.7.1.60). Catalysed by N-acetylmannosamine-6-phosphate 2-epimerase / N-acetylmannosamine kinase: C4375_16425.
D-Mannose 1-phosphate <=> GDP-mannose. GTP + D-Mannose 1-phosphate <=> Diphosphate + GDP-mannose (R00885, EC 2.7.7.13). Catalysed by mannose-1-phosphate guanylyltransferase: C4375_16145.
D-Glucose 1-phosphate <=> UDP-glucose. UTP + D-Glucose 1-phosphate <=> Diphosphate + UDP-glucose (R00289, EC 2.7.7.9). Catalysed by UTP--glucose-1-phosphate uridylyltransferase: galU (C4375_07705).
N-Acetyl-alpha-D-glucosamine 1-phosphate => UDP-N-acetyl-alpha-D-glucosamine. UTP + N-Acetyl-alpha-D-glucosamine 1-phosphate <=> Diphosphate + UDP-N-acetyl-alpha-D-glucosamine (R00416, EC 2.7.7.23). Catalysed by bifunctional UDP-N-acetylglucosamine pyrophosphorylase / glucosamine-1-phosphate N-acetyltransferase: glmU (C4375_17140).
